One subsystem of Model Exported from COBRA Toolbox (emilpaulitz/PCM), a genome-scale metabolic model of an organism or community that the file does not name: 5 reactions and 7 genes.

1. rxn07456, EC 6.3.5.5
   2 Adenosine 5-triphosphate + Ammonia + Bicarbonate -> 2 Adenosine 5-diphosphate + Orthophosphate + 2 H+, proton + Carbamoyl phosphate  (chloroplast)
   Genes: LOC4330474 or lcl_NC_029256.1_prot_XP_015617454.1_2598

2. 2-(Nomega-L-arginino)succinate arginine-lyase (fumarate-forming), EC 4.3.2.1
   N-(L-Arginino)succinate <-> L-Arginine + 2 H+, proton + Fumarate  (chloroplast)
   Genes: LOC4332596

3. L-arginine amidinohydrolase, EC 3.5.3.1
   H2O, water + L-Arginine <-> L-Ornithine + Urea  (chloroplast)
   Genes: lcl_NC_029259.1_prot_XP_015636156.1_51
   Note: Imported from aragem model, gpr from Uniprot

4. Carbamoyl-phosphate:L-ornithine carbamoyltransferase, EC 2.1.3.3
   L-Ornithine + Carbamoyl phosphate <-> Orthophosphate + L-Citrulline  (chloroplast)
   Genes: LOC9269231

5. L-Citrulline:L-aspartate ligase (AMP-forming), EC 6.3.4.5
   Adenosine 5-triphosphate + Aspartate + L-Citrulline -> Diphosphate, Pyrophosphate + Adenosine 5-monophosphate + N-(L-Arginino)succinate  (chloroplast)
   Genes: LOC4351847 or lcl_NC_029267.1_prot_XP_015620624.1_906

Genes: LOC4332596, LOC9269231, LOC4351847, lcl_NC_029267.1_prot_XP_015620624.1_906, LOC4330474, lcl_NC_029256.1_prot_XP_015617454.1_2598, lcl_NC_029259.1_prot_XP_015636156.1_51

Subsystem: MetaCyc:urea cycle